# Taurine and hypotaurine metabolism - Acinetobacter baumannii AB031
KEGG pathway abaa00430
Organism: Acinetobacter baumannii AB031 (Prokaryotes > Bacteria > other Gammaproteobacteria > Acinetobacter)
Derived from the reference map by orthology, which does not show that the pathway is active here.
Class: Metabolism > Metabolism of other amino acids

Phosphate acetyltransferase-acetate kinase pathway, acetyl-CoA => acetate (module M00579, complete in this genome)
1. Acetyl-CoA <=> Acetyl phosphate. Acetyl-CoA + Orthophosphate <=> CoA + Acetyl phosphate (R00230, EC 2.3.1.8). Catalysed by phosphate acetyltransferase: IX88_04710.
2. Acetyl phosphate <=> Acetate. ATP + Acetate <=> ADP + Acetyl phosphate (R00315, EC 2.7.2.1). Catalysed by acetate kinase: IX88_04715.

Further reactions
  Taurine => 5-L-Glutamyl-taurine. (5-L-Glutamyl)-peptide + Taurine <=> Peptide + 5-L-Glutamyl-taurine (R01687, EC 2.3.2.2). Catalysed by gamma-glutamyltranspeptidase / glutathione hydrolase: IX88_06530.
  Taurine => Aminoacetaldehyde + Sulfite. Taurine + 2-Oxoglutarate + Oxygen <=> Sulfite + Aminoacetaldehyde + Succinate + CO2 (R05320, EC 1.14.11.17). Catalysed by taurine dioxygenase: IX88_09180.

Modules complete in this genome
  Phosphate acetyltransferase-acetate kinase pathway, acetyl-CoA => acetate (M00579)
